Alcanivorax-pacificus (paromita98/RECONSTRUCTION-OF-GENOME-SCALE-METABOLIC-MODEL): FOLATE-SYN-GS1
Organism: Isoalcanivorax pacificus
21 reactions and 4 genes.

reaction | equation | compartment | EC | gene rule | PMID
GTP 7,8-8,9-dihydrolase | H2O + GTP -> 2 H+ + Formate + 7,8-Dihydroneopterin 3'-triphosphate | cytosol | 3.5.4.16 | NZ_CP004387_1_2434365_2434919 | -
formamidopyrimidine nucleoside triphosphate amidohydrolase | H2O + Formamidopyrimidine nucleoside triphosphate <-> H+ + Formate + 2,5-Diaminopyrimidine nucleoside triphosphate | cytosol | 3.5.4.16 | NZ_CP004387_1_2434365_2434919 | -
2,5-Diaminopyrimidine nucleoside triphosphate mutase | 2,5-Diaminopyrimidine nucleoside triphosphate <-> 2,5-Diamino-6-(5'-triphosphoryl-3',4'-trihydroxy-2'-oxopentyl)- amino-4-oxopyrimidine | cytosol | 3.5.4.16 | NZ_CP004387_1_2434365_2434919 | -
2-Amino-4-hydroxy-6-(erythro-1,2,3-trihydroxypropyl) dihydropteridine triphosphate hydrolase | 2,5-Diamino-6-(5'-triphosphoryl-3',4'-trihydroxy-2'-oxopentyl)- amino-4-oxopyrimidine -> H2O + 7,8-Dihydroneopterin 3'-triphosphate | cytosol | 3.5.4.16 | NZ_CP004387_1_2434365_2434919 | -
2-Amino-4-hydroxy-6-(erythro-1,2,3-trihydroxypropyl) dihydropteridine triphosphate phosphohydrolase (alkaline optimum) | 3 H2O + 7,8-Dihydroneopterin 3'-triphosphate -> 3 Phosphate + 2 H+ + Dihydroneopterin | cytosol | 3.1.3.1 | - | -
2-amino-4-hydroxy-6-(D-erythro-1,2,3-trihydroxypropyl)-7,8-dihydropteridine glycolaldehyde-lyase | Dihydroneopterin -> Glycolaldehyde + 6-hydroxymethyl dihydropterin | cytosol | 4.1.2.25 | - | -
2-amino-4-hydroxy-6-hydroxymethyl-7,8-dihydropteridine:4-aminobenzoate 2-amino-4-hydroxydihydropteridine-6-methenyltransferase | ABEE + 6-hydroxymethyl dihydropterin -> H2O + Dihydropteroate | cytosol | 2.5.1.15 | NZ_CP004387_1_816266_815454 | -
7,8-dihydropteroate:L-glutamate ligase (ADP-forming) | ATP + L-Glutamate + Dihydropteroate -> Phosphate + H+ + ADP + Dihydrofolate | cytosol | 6.3.2.12 | NZ_CP004387_1_1838630_1839826 | -
5,6,7,8-Tetrahydrofolate:NAD+ oxidoreductase | NAD + Tetrahydrofolate <-> H+ + NADH + Dihydrofolate | cytosol | 1.5.1.3, 1.5.1.4 | NZ_CP004387_1_239474_240655 | -
5,6,7,8-Tetrahydrofolate:NADP+ oxidoreductase | NADP + Tetrahydrofolate <-> H+ + NADPH + Dihydrofolate | cytosol | 1.5.1.3, 1.5.1.4 | NZ_CP004387_1_239474_240655 | -
Dihydrofolate:NAD+ oxidoreductase | NAD + Dihydrofolate <-> H+ + NADH + Folate | cytosol | 1.5.1.3, 1.5.1.4 | NZ_CP004387_1_239474_240655 | -
Dihydrofolate:NADP+ oxidoreductase | H+ + NADPH + Folate -> NADP + Dihydrofolate | cytosol | 1.5.1.3, 1.5.1.4 | NZ_CP004387_1_239474_240655 | -
5,6,7,8-tetrahydrofolate:NADP+ oxidoreductase | 2 H+ + 2 NADPH + Folate -> 2 NADP + Tetrahydrofolate | cytosol | 1.5.1.3, 1.5.1.4 | NZ_CP004387_1_239474_240655 | -
5,6,7,8-Tetrahydrofolate:NAD+ oxidoreductase | 2 H+ + 2 NADH + Folate -> 2 NAD + Tetrahydrofolate | cytosol | 1.5.1.3, 1.5.1.4 | NZ_CP004387_1_239474_240655 | -
GTP 8,9-hydrolase | H2O + GTP -> H+ + Formamidopyrimidine nucleoside triphosphate | cytosol | 3.5.4.16 | NZ_CP004387_1_2434365_2434919 | -
Glycerone phosphate phosphohydrolase (alkaline optimum) | H2O + Glycerone-phosphate -> Phosphate + Glycerone | cytosol | 3.1.3.1 | - | -
10-Formyltetrahydrofolate:L-glutamate ligase (ADP-forming) | ATP + L-Glutamate + 10-Formyltetrahydrofolate -> Phosphate + H+ + ADP + 10-Formyl-THF-L-glutamate | cytosol | 6.3.2.12 | NZ_CP004387_1_1838630_1839826 | -
thiamin monophosphate phosphohydrolase | H2O + Thiamine phosphate -> Phosphate + Thiamin | cytosol | 3.1.3.1 | - | -
4-Nitrophenyl phosphate phosphohydrolase | H2O + 4-Nitrophenyl phosphate -> Phosphate + PNP | cytosol | 3.1.3.1 | - | -
2-amino-4-hydroxy-6-hydroxymethyl-7,8-dihydropteridine-diphosphate:4-aminobenzoate 2-amino-4-hydroxydihydropteridine-6-methenyltransferase | ABEE + 2-Amino-4-hydroxy-6-hydroxymethyl-7-8-dihydropteridinediphosphate -> PPi + H+ + Dihydropteroate | cytosol | 2.5.1.15 | NZ_CP004387_1_816266_815454 | -
alkaline phosphatase | H2O + ethylphosphate -> Phosphate + Ethanol | cytosol | 3.1.3.1 | - | -